Lactobacillus zeae DSM 20178 = KCTC 3804 (Tjmoutinho/Lactobacillus): Histidine metabolism
Organism: Lacticaseibacillus zeae DSM 20178 = KCTC 3804
14 reactions and 14 genes.
The model file names no subsystems; reactions are grouped by the subsystem or pathway that their identifiers have in BiGG, VMH, KEGG or MetaCyc, so a group may be only a fragment of its pathway.

- 2-Oxoglutarate + L-histidinol-phosphate <=> L-Glutamate + imidazole acetol-phosphate in the cytosol. 5-Amino-2-oxopentanoate:2-oxoglutarate aminotransferase (EC 2.6.1.9), encoded by 1423816_._3_._peg_._283 or 1423816_._3_._peg_._293.
- H2O + N-Formyl-L-glutamate <=> L-Glutamate + Formate in the cytosol. N-Formyl-L-glutamate amidohydrolase (EC 3.5.1.68), encoded by 1423816_._3_._peg_._186.
- L-Glutamate + Formamide => H2O + N-Formimino-L-glutamate in the cytosol. N-Formimino-L-glutamate formiminohydrolase (EC 3.5.3.8), encoded by 1423816_._3_._peg_._2975.
- L-Glutamate + 5-Formiminotetrahydrofolate <=> Tetrahydrofolate + N-Formimino-L-glutamate in the cytosol. 5-Formiminotetrahydrofolate:L-glutamate N-formiminotransferase (EC 2.1.2.5), encoded by 1423816_._3_._peg_._109.
- ATP + PRPP => PPi + H+ + Phosphoribosyl-ATP in the cytosol. 1-(5-phospho-D-ribosyl)-ATP:diphosphate phospho-alpha-D-ribosyl-transferase (EC 2.4.2.17), encoded by 1423816_._3_._peg_._284.
- H2O + Phosphoribosyl-ATP => PPi + 2 H+ + Phosphoribosyl-AMP in the cytosol. Phosphoribosyl-ATP pyrophosphohydrolase (EC 3.6.1.31), encoded by (1423816_._3_._peg_._291 or 1423816_._3_._peg_._292) and 1423816_._3_._peg_._291.
- H2O + Phosphoribosyl-AMP <=> phosphoribosylformiminoaicar-phosphate in the cytosol. 1-(5-phospho-D-ribosyl)-AMP 1,6-hydrolase (EC 3.5.4.19), encoded by (1423816_._3_._peg_._291 or 1423816_._3_._peg_._292) and 1423816_._3_._peg_._291.
- H+ + phosphoribosylformiminoaicar-phosphate <=> phosphoribulosylformimino-AICAR-phosphate in the cytosol. N-(5'-Phospho-D-ribosylformimino)-5-amino-1- (5''-phospho-D-ribosyl)-4-imidazolecarboxamide ketol-isomerase (EC 5.3.1.16), encoded by 1423816_._3_._peg_._289.
- L-Glutamine + phosphoribulosylformimino-AICAR-phosphate => L-Glutamate + 2 H+ + D-erythro-imidazol-glycerol-phosphate + AICAR in the cytosol. Imidazole-glycerol-3-phosphate synthase (EC 2.4.2.-, 4.1.3.-, 4.3.2.10), encoded by 1423816_._3_._peg_._290.
- D-erythro-imidazol-glycerol-phosphate => H2O + imidazole acetol-phosphate in the cytosol. D-erythro-1-(Imidazol-4-yl)glycerol 3-phosphate hydro-lyase (EC 4.2.1.19), encoded by 1423816_._3_._peg_._287.
- H2O + L-histidinol-phosphate => Phosphate + L-Histidinol in the cytosol. L-Histidinol-phosphate phosphohydrolase (EC 3.1.3.15), encoded by 1423816_._3_._peg_._2818.
- NAD + L-Histidinol <=> NADH + H+ + L-Histidinal in the cytosol. L-Histidinol:NAD+ oxidoreductase (EC 1.1.1.23), encoded by 1423816_._3_._peg_._286 or 1423816_._3_._peg_._286.
- H2O + NAD + L-Histidinal => NADH + 2 H+ + L-Histidine in the cytosol. L-Histidinal:NAD+ oxidoreductase (EC 1.1.1.23), encoded by 1423816_._3_._peg_._286 or 1423816_._3_._peg_._286.
- H2O + Anserine <=> beta-Alanine + 1-Methylhistidine in the cytosol. beta-Alanyl-N(pai)-methyl-L-histidine hydrolase (EC 3.4.13.20, 3.4.13.5), encoded by 1423816_._3_._peg_._1766.